RA9 (SystemsBioinformatics/pub-data): GDP-mannose biosynthesis
Organism: Pseudomonas putida KT2440
4 reactions and 6 genes.

1. phosphoglucose isomerase;glucose-6-phosphate isomerase;Glucose-6-phosphate isomerase;glucose 6-phosphate isomerase;phosphohexose isomerase, EC 5.3.1.9
   D-glucose-6-phosphate <-> beta-D-fructofuranose 6-phosphate  (system)
   Genes: PP_1808 or PP_4701

2. mannose-6-phosphate isomerase;phosphomannose isomerase, EC 5.3.1.8
   D-mannose-6-phosphate <-> beta-D-fructofuranose 6-phosphate  (system)
   Genes: PP_1277 or PP_1776

3. GDP-D-mannose pyrophosphorylase;mannose-1-phosphate-guanyltransferase;mannose-1-phosphate guanylyltransferase, EC 2.7.7.13
   GTP + alpha-D-mannose 1-phosphate + H+ -> GDP-alpha-D-mannose + diphosphate  (system)
   Genes: PP_1277 or PP_1776

4. phosphomannomutase;phosphomannose mutase, EC 5.4.2.8
   alpha-D-mannose 1-phosphate <-> D-mannose-6-phosphate  (system)
   Genes: PP_1777 or PP_5288

Genes: PP_1808, PP_4701, PP_1277, PP_1776, PP_1777, PP_5288